A KEGG organism pathway
Organism: Shewanella sediminis (Prokaryotes > Bacteria > other Gammaproteobacteria > Shewanella) (part 2 of 2)
The steps and any description are KEGG's general ones. This genome's genes are matched to them by orthology.

[Further reactions]
2-Oxoglutarate <=> Succinyl-CoA. 2-Oxoglutarate + CoA + NAD+ <=> Succinyl-CoA + CO2 + NADH + H+ (R08549, EC 1.2.1.105). Catalysed by 2-oxoglutarate dehydrogenase E1 component: Ssed_2814; dihydrolipoyl dehydrogenase: Ssed_0433; 2-oxoglutarate dehydrogenase E2 component (dihydrolipoamide succinyltransferase): Ssed_2813.
4-Aminobutanoate <=> Succinate semialdehyde. 4-Aminobutanoate + 2-Oxoglutarate <=> Succinate semialdehyde + L-Glutamate (R01648, EC 2.6.1.19). Catalysed by 4-aminobutyrate aminotransferase / (S)-3-amino-2-methylpropionate transaminase / 5-aminovalerate transaminase: Ssed_3928.
L-Glutamate <=> L-Glutamyl-tRNA(Glu). tRNA(Glu) + L-Glutamate + ATP <=> L-Glutamyl-tRNA(Glu) + Diphosphate + AMP (R05578, EC 6.1.1.17). Catalysed by glutamyl-tRNA synthetase: Ssed_2906.
L-Glutamyl-tRNA(Glu) <=> (S)-4-Amino-5-oxopentanoate. L-Glutamyl-tRNA(Glu) + NADPH + H+ <=> (S)-4-Amino-5-oxopentanoate + tRNA(Glu) + NADP+ (R04109, EC 1.2.1.70). Catalysed by glutamyl-tRNA reductase: Ssed_3460.
(S)-4-Amino-5-oxopentanoate <=> 5-Aminolevulinate. 5-Aminolevulinate <=> (S)-4-Amino-5-oxopentanoate (R02272, EC 5.4.3.8). Catalysed by glutamate-1-semialdehyde 2,1-aminomutase: Ssed_1088, Ssed_3645, Ssed_3708.
5-Aminolevulinate <=> Porphobilinogen. 2 5-Aminolevulinate <=> Porphobilinogen + 2 H2O (R00036, EC 4.2.1.24). Catalysed by porphobilinogen synthase: Ssed_4105.
Porphobilinogen <=> Hydroxymethylbilane. 4 Porphobilinogen + H2O <=> Hydroxymethylbilane + 4 Ammonia (R00084, EC 2.5.1.61). Catalysed by hydroxymethylbilane synthase: Ssed_4133.
Hydroxymethylbilane <=> Uroporphyrinogen III. Hydroxymethylbilane <=> Uroporphyrinogen III + H2O (R03165, EC 4.2.1.75). Catalysed by uroporphyrinogen-III synthase: Ssed_4134.
Uroporphyrinogen III <=> Precorrin 2. 2 S-Adenosyl-L-methionine + Uroporphyrinogen III <=> 2 S-Adenosyl-L-homocysteine + Precorrin 2 (R03194, EC 2.1.1.107). Catalysed by uroporphyrin-III C-methyltransferase: Ssed_2088, Ssed_2768, Ssed_3797; uroporphyrin-III C-methyltransferase: Ssed_4135.
Isocitrate <=> Glyoxylate. Isocitrate <=> Succinate + Glyoxylate (R00479, EC 4.1.3.1). Catalysed by isocitrate/methylisocitrate lyase: Ssed_1415, Ssed_2353.
Isocitrate <=> 2-Oxoglutarate. Isocitrate + NAD+ <=> 2-Oxoglutarate + CO2 + NADH + H+ (R00709, EC 1.1.1.41). Catalysed by isocitrate dehydrogenase (NAD+): Ssed_3318.
3-Phospho-D-glycerate <=> 3-Phosphonooxypyruvate. 3-Phospho-D-glycerate + NAD+ <=> 3-Phosphonooxypyruvate + NADH + H+ (R01513, EC 1.1.1.95). Catalysed by D-3-phosphoglycerate dehydrogenase / 2-oxoglutarate reductase: Ssed_3947.
D-Fructose 6-phosphate <=> D-Erythrose 4-phosphate. D-Fructose 6-phosphate + Orthophosphate <=> Acetyl phosphate + D-Erythrose 4-phosphate + H2O (R00761, EC 4.1.2.22). Catalysed by xylulose-5-phosphate/fructose-6-phosphate phosphoketolase: Ssed_1186.
D-Ribose 5-phosphate <=> 5-Phospho-alpha-D-ribose 1-diphosphate. ATP + D-Ribose 5-phosphate <=> AMP + 5-Phospho-alpha-D-ribose 1-diphosphate (R01049, EC 2.7.6.1). Catalysed by ribose-phosphate pyrophosphokinase: Ssed_3463.
Glutaconyl-1-CoA <=> Crotonoyl-CoA. Glutaconyl-1-CoA <=> Crotonoyl-CoA + CO2 (R03028, EC 1.3.8.6, 7.2.4.5). Catalysed by carboxybiotin decarboxylase: Ssed_1322.
L-Serine <=> O-Acetyl-L-serine. L-Serine + Acetyl-CoA <=> O-Acetyl-L-serine + CoA (R00586, EC 2.3.1.30). Catalysed by serine O-acetyltransferase: Ssed_2873, Ssed_4170.
Hydrogen sulfide + O-Acetyl-L-serine <=> Acetate + L-Cysteine. O-Acetyl-L-serine + Hydrogen sulfide <=> L-Cysteine + Acetate (R00897, EC 2.5.1.47). Catalysed by cysteine synthase: Ssed_0676, Ssed_1721, Ssed_2050.
L-Serine <=> 5,10-Methylenetetrahydromethanopterin. L-Serine + 5,6,7,8-Tetrahydromethanopterin <=> 5,10-Methylenetetrahydromethanopterin + Glycine + H2O (R09099, EC 2.1.2.1). Catalysed by glycine hydroxymethyltransferase: Ssed_1271.
2-Phospho-D-glycerate <=> 3-Phospho-D-glycerate (R01518, EC 5.4.2.12). Catalysed by 2,3-bisphosphoglycerate-independent phosphoglycerate mutase: Ssed_4470.
alpha-D-Glucose 6-phosphate <=> beta-D-Fructose 6-phosphate (R02740, EC 5.3.1.9). Catalysed by glucose-6-phosphate isomerase: Ssed_1184.
4-Maleylacetoacetate <=> 4-Fumarylacetoacetate (R03181, EC 5.2.1.2). Catalysed by maleylacetoacetate isomerase: Ssed_2926.
4-Hydroxybenzoate <=> Phenol. 4-Hydroxybenzoate <=> Phenol + CO2 (R01238, EC 4.1.1.61). Catalysed by flavin prenyltransferase: Ssed_3911.
Formate <=> CO2. Formate + NAD+ <=> H+ + CO2 + NADH (R00519, EC 1.17.1.9). Catalysed by formate dehydrogenase major subunit: Ssed_0838, Ssed_4417, Ssed_4421; formate dehydrogenase iron-sulfur subunit: Ssed_4416, Ssed_4420; formate dehydrogenase subunit gamma: Ssed_2570, Ssed_4214, Ssed_4415, Ssed_4419.
Formaldehyde <=> S-(Hydroxymethyl)glutathione. Glutathione + Formaldehyde <=> S-(Hydroxymethyl)glutathione (R06982, EC 4.4.1.22). Catalysed by S-(hydroxymethyl)glutathione synthase: Ssed_4230.
S-(Hydroxymethyl)glutathione <=> S-Formylglutathione. S-(Hydroxymethyl)glutathione + NAD+ <=> S-Formylglutathione + NADH + H+ (R06983, EC 1.1.1.284). Catalysed by S-(hydroxymethyl)glutathione dehydrogenase / alcohol dehydrogenase: Ssed_4227.
S-Formylglutathione <=> Formate. S-Formylglutathione + H2O <=> Formate + Glutathione (R00527, EC 3.1.2.12). Catalysed by S-formylglutathione hydrolase: Ssed_4226.
Methylamine <=> N-Methyl-L-glutamate. Methylamine + L-Glutamate <=> Ammonia + N-Methyl-L-glutamate (R01586, EC 2.1.1.21). Catalysed by methylamine---glutamate N-methyltransferase subunit C: Ssed_3552.
D-Gluconic acid <=> 2-Keto-D-gluconic acid. D-Gluconic acid + FAD <=> 2-Keto-D-gluconic acid + FADH2 (R01741, EC 1.1.99.3). Catalysed by gluconate 2-dehydrogenase gamma chain: Ssed_3543.
L-Aspartate 4-semialdehyde <=> (2S,4S)-4-Hydroxy-2,3,4,5-tetrahydrodipicolinate. L-Aspartate 4-semialdehyde + Pyruvate <=> (2S,4S)-4-Hydroxy-2,3,4,5-tetrahydrodipicolinate + H2O (R10147, EC 4.3.3.7). Catalysed by 4-hydroxy-tetrahydrodipicolinate synthase: Ssed_2430.
3-Hydroxypimeloyl-CoA <=> 3-Oxopimeloyl-CoA. 3-Hydroxypimeloyl-CoA + NAD+ <=> 3-Oxopimeloyl-CoA + NADH + H+ (R05305, EC 1.1.1.35). Catalysed by 3-hydroxyacyl-CoA dehydrogenase / enoyl-CoA hydratase / 3-hydroxybutyryl-CoA epimerase: Ssed_1629; 3-hydroxyacyl-CoA dehydrogenase / enoyl-CoA hydratase / 3-hydroxybutyryl-CoA epimerase / enoyl-CoA isomerase: Ssed_0023.
3-Oxopimeloyl-CoA <=> Glutaryl-CoA. 3-Oxopimeloyl-CoA + CoA <=> Glutaryl-CoA + Acetyl-CoA (R05586, EC 2.3.1.16). Catalysed by acetyl-CoA acyltransferase: Ssed_0022, Ssed_1628.
Ammonia <=> L-Glutamine. ATP + L-Glutamate + Ammonia <=> ADP + Orthophosphate + L-Glutamine (R00253, EC 6.3.1.2). Catalysed by glutamine synthetase: Ssed_0292, Ssed_1060, Ssed_2532.
Dimethyl sulfide <=> Dimethyl sulfoxide. Dimethyl sulfide + Menaquinone + H2O <=> Dimethyl sulfoxide + Menaquinol (R09501, EC 1.8.5.3). Catalysed by anaerobic dimethyl sulfoxide reductase subunit A: Ssed_0229, Ssed_0350, Ssed_0359, Ssed_1307, Ssed_1404, Ssed_2923; anaerobic dimethyl sulfoxide reductase subunit B: Ssed_0230, Ssed_0349, Ssed_0358, Ssed_1308, Ssed_1405, Ssed_2922.
Acrylic acid <=> Propanoate (R13556, EC 1.3.-.-). Catalysed by acrylate reductase flavoprotein subunit: Ssed_0273, Ssed_0344, Ssed_4184; acrylate reductase cytochrome subunit: Ssed_0274, Ssed_0342, Ssed_4179, Ssed_4185.
3'-Phosphoadenylyl sulfate <=> Adenylyl sulfate. 3'-Phosphoadenylyl sulfate + H2O <=> Adenylyl sulfate + Orthophosphate (R00508, EC 3.1.3.7). Catalysed by 3'(2'), 5'-bisphosphate nucleotidase: Ssed_4345.
O-Succinyl-L-homoserine + Hydrogen sulfide <=> L-Homocysteine + Succinate (R01288, EC 2.5.1.48). Catalysed by cystathionine gamma-synthase: Ssed_4041.
3-Oxoadipate <=> 3-Oxoadipyl-CoA. Succinyl-CoA + 3-Oxoadipate <=> Succinate + 3-Oxoadipyl-CoA (R02990, EC 2.8.3.6). Catalysed by 3-oxoadipate CoA-transferase, alpha subunit: Ssed_3710; 3-oxoadipate CoA-transferase, beta subunit: Ssed_3709.
Thiosulfate <=> Sulfite. Thiosulfate + Cyanide ion <=> Sulfite + Thiocyanate (R01931, EC 2.8.1.1). Catalysed by thiosulfate sulfurtransferase: Ssed_0099; thiosulfate sulfurtransferase: Ssed_0308, Ssed_1612.
Thiosulfate <=> Hydrogen sulfide. Thiosulfate + Menaquinol <=> Sulfite + Hydrogen sulfide + Menaquinone (R10149, EC 1.8.5.5). Catalysed by thiosulfate reductase / polysulfide reductase chain A: Ssed_4047.
Thiosulfate <=> Tetrathionate. Tetrathionate + 2 e- <=> 2 Thiosulfate (R10150). Catalysed by tetrathionate reductase subunit A: Ssed_3982, Ssed_4208; tetrathionate reductase subunit B: Ssed_3983.
D-Glucose 1-phosphate <=> UDP-glucose. UTP + D-Glucose 1-phosphate <=> Diphosphate + UDP-glucose (R00289, EC 2.7.7.9). Catalysed by UTP--glucose-1-phosphate uridylyltransferase: Ssed_2931.
UDP-glucose <=> UDP-glucuronate. UDP-glucose + H2O + 2 NAD+ <=> UDP-glucuronate + 2 NADH + 2 H+ (R00286, EC 1.1.1.22). Catalysed by UDPglucose 6-dehydrogenase: Ssed_0919.
O-Phospho-L-serine <=> L-Serine. O-Phospho-L-serine + H2O <=> L-Serine + Orthophosphate (R00582, EC 3.1.3.3). Catalysed by phosphoserine phosphatase: Ssed_3373.
(R)-Lactate <=> Pyruvate. (R)-Lactate + NAD+ <=> Pyruvate + NADH + H+ (R00704, EC 1.1.1.28). Catalysed by D-lactate dehydrogenase: Ssed_0825.
Ethanol <=> Acetaldehyde. Ethanol + NAD+ <=> Acetaldehyde + NADH + H+ (R00754, EC 1.1.1.1). Catalysed by S-(hydroxymethyl)glutathione dehydrogenase / alcohol dehydrogenase: Ssed_4227; acetaldehyde dehydrogenase / alcohol dehydrogenase: Ssed_2349; alcohol dehydrogenase: Ssed_1258, Ssed_4231.
D-Fructose 1-phosphate <=> Glycerone phosphate. D-Fructose 1-phosphate <=> Glycerone phosphate + D-Glyceraldehyde (R02568, EC 4.1.2.13). Catalysed by fructose-bisphosphate aldolase, class II: Ssed_0877.
alpha-D-Glucose <=> beta-D-Glucose (R01602, EC 5.1.3.3). Catalysed by aldose 1-epimerase: Ssed_4021.
D-Glucose 1-phosphate <=> alpha-D-Glucose 6-phosphate (R00959, EC 5.4.2.2). Catalysed by phosphoglucomutase: Ssed_2332.
Butanal <=> Butanoyl-CoA. Butanal + CoA + NAD+ <=> Butanoyl-CoA + NADH + H+ (R01172, EC 1.2.1.10). Catalysed by acetaldehyde dehydrogenase / alcohol dehydrogenase: Ssed_2349.
Butanoyl-CoA <=> Crotonoyl-CoA. Butanoyl-CoA + NAD+ <=> Crotonoyl-CoA + NADH + H+ (R01171, EC 1.3.1.44). Catalysed by enoyl-[acyl-carrier protein] reductase / trans-2-enoyl-CoA reductase (NAD+): Ssed_1547, Ssed_3538.
Benzoyl phosphate <=> Benzoate. Benzoyl phosphate + H2O <=> Benzoate + Orthophosphate (R01421, EC 3.6.1.7). Catalysed by acylphosphatase: Ssed_2835.
Pyridoxamine <=> Pyridoxal. Pyridoxamine + H2O + Oxygen <=> Pyridoxal + Ammonia + Hydrogen peroxide (R01710, EC 1.4.3.5). Catalysed by pyridoxamine 5'-phosphate oxidase: Ssed_2606.
Pyridoxine <=> Pyridoxal. Pyridoxine + Oxygen <=> Pyridoxal + Hydrogen peroxide (R01711, EC 1.4.3.5). Catalysed by pyridoxamine 5'-phosphate oxidase: Ssed_2606.
L-Homoserine <=> O-Phospho-L-homoserine. ATP + L-Homoserine <=> ADP + O-Phospho-L-homoserine (R01771, EC 2.7.1.39). Catalysed by homoserine kinase: Ssed_1176.
O-Phospho-L-homoserine <=> L-Threonine. O-Phospho-L-homoserine + H2O <=> L-Threonine + Orthophosphate (R01466, EC 4.2.3.1). Catalysed by threonine synthase: Ssed_1177.
L-Threonine <=> Glycine. L-Threonine <=> Glycine + Acetaldehyde (R00751, EC 4.1.2.48). Catalysed by threonine aldolase: Ssed_1247.
L-Homoserine <=> L-Aspartate 4-semialdehyde. L-Homoserine + NAD+ <=> L-Aspartate 4-semialdehyde + NADH + H+ (R01773, EC 1.1.1.3). Catalysed by bifunctional aspartokinase / homoserine dehydrogenase 1: Ssed_1175; bifunctional aspartokinase / homoserine dehydrogenase 2: Ssed_4040.
L-Homoserine <=> L-Aspartate 4-semialdehyde. L-Homoserine + NADP+ <=> L-Aspartate 4-semialdehyde + NADPH + H+ (R01775, EC 1.1.1.3). Catalysed by bifunctional aspartokinase / homoserine dehydrogenase 1: Ssed_1175; bifunctional aspartokinase / homoserine dehydrogenase 2: Ssed_4040.
L-Homoserine <=> O-Succinyl-L-homoserine. Succinyl-CoA + L-Homoserine <=> CoA + O-Succinyl-L-homoserine (R01777, EC 2.3.1.46). Catalysed by homoserine O-succinyltransferase/O-acetyltransferase: Ssed_1472.
Trimethylamine N-oxide <=> Trimethylamine. Trimethylamine + 2 Ferricytochrome c + H2O <=> Trimethylamine N-oxide + 2 Ferrocytochrome c + 2 H+ (R02560, EC 1.7.2.3). Catalysed by trimethylamine-N-oxide reductase (cytochrome c): Ssed_3360.
N-Succinyl-LL-2,6-diaminoheptanedioate <=> LL-2,6-Diaminoheptanedioate. N-Succinyl-LL-2,6-diaminoheptanedioate + H2O <=> Succinate + LL-2,6-Diaminoheptanedioate (R02734, EC 3.5.1.18). Catalysed by succinyl-diaminopimelate desuccinylase: Ssed_2418.
LL-2,6-Diaminoheptanedioate <=> meso-2,6-Diaminoheptanedioate (R02735, EC 5.1.1.7). Catalysed by diaminopimelate epimerase: Ssed_4129.
meso-2,6-Diaminoheptanedioate <=> L-Lysine. meso-2,6-Diaminoheptanedioate <=> L-Lysine + CO2 (R00451, EC 4.1.1.20). Catalysed by diaminopimelate decarboxylase: Ssed_4130.
3-Hydroxy-3-(4-methylpent-3-en-1-yl)glutaryl-CoA <=> 7-Methyl-3-oxo-6-octenoyl-CoA. 3-Hydroxy-3-(4-methylpent-3-en-1-yl)glutaryl-CoA <=> 7-Methyl-3-oxo-6-octenoyl-CoA + Acetate (R08090, EC 4.1.3.4). Catalysed by hydroxymethylglutaryl-CoA lyase: Ssed_1454.
7-Methyl-3-oxo-6-octenoyl-CoA <=> 5-Methylhex-4-enoyl-CoA + Acetyl-CoA. 7-Methyl-3-oxo-6-octenoyl-CoA + CoA <=> 5-Methylhex-4-enoyl-CoA + Acetyl-CoA (R08091, EC 2.3.1.16). Catalysed by acetyl-CoA acyltransferase: Ssed_0022, Ssed_1628.
(2E)-5-Methylhexa-2,4-dienoyl-CoA <=> 3-Hydroxy-5-methylhex-4-enoyl-CoA. (2E)-5-Methylhexa-2,4-dienoyl-CoA + H2O <=> 3-Hydroxy-5-methylhex-4-enoyl-CoA (R08093, EC 4.2.1.17). Catalysed by 3-hydroxyacyl-CoA dehydrogenase / enoyl-CoA hydratase / 3-hydroxybutyryl-CoA epimerase: Ssed_1629; 3-hydroxyacyl-CoA dehydrogenase / enoyl-CoA hydratase / 3-hydroxybutyryl-CoA epimerase / enoyl-CoA isomerase: Ssed_0023.
3-Hydroxy-5-methylhex-4-enoyl-CoA <=> 5-Methyl-3-oxo-4-hexenoyl-CoA. 3-Hydroxy-5-methylhex-4-enoyl-CoA + NAD+ <=> 5-Methyl-3-oxo-4-hexenoyl-CoA + NADH + H+ (R08094, EC 1.1.1.35). Catalysed by 3-hydroxyacyl-CoA dehydrogenase / enoyl-CoA hydratase / 3-hydroxybutyryl-CoA epimerase: Ssed_1629; 3-hydroxyacyl-CoA dehydrogenase / enoyl-CoA hydratase / 3-hydroxybutyryl-CoA epimerase / enoyl-CoA isomerase: Ssed_0023.
5-Methyl-3-oxo-4-hexenoyl-CoA <=> 3-Methylcrotonyl-CoA. 5-Methyl-3-oxo-4-hexenoyl-CoA + CoA <=> 3-Methylcrotonyl-CoA + Acetyl-CoA (R08095, EC 2.3.1.16). Catalysed by acetyl-CoA acyltransferase: Ssed_0022, Ssed_1628.
O-Phospho-L-serine <=> 3-Phosphonooxypyruvate. O-Phospho-L-serine + 2-Oxoglutarate <=> 3-Phosphonooxypyruvate + L-Glutamate (R04173, EC 2.6.1.52). Catalysed by phosphoserine aminotransferase: Ssed_2302.
2,3,4,5-Tetrahydrodipicolinate <=> (2S,4S)-4-Hydroxy-2,3,4,5-tetrahydrodipicolinate. 2,3,4,5-Tetrahydrodipicolinate + NAD+ + H2O <=> (2S,4S)-4-Hydroxy-2,3,4,5-tetrahydrodipicolinate + NADH + H+ (R04198, EC 1.17.1.8). Catalysed by 4-hydroxy-tetrahydrodipicolinate reductase: Ssed_3405.
2,3,4,5-Tetrahydrodipicolinate <=> (2S,4S)-4-Hydroxy-2,3,4,5-tetrahydrodipicolinate. 2,3,4,5-Tetrahydrodipicolinate + NADP+ + H2O <=> (2S,4S)-4-Hydroxy-2,3,4,5-tetrahydrodipicolinate + NADPH + H+ (R04199, EC 1.17.1.8). Catalysed by 4-hydroxy-tetrahydrodipicolinate reductase: Ssed_3405.
Protoanemonin <=> cis-Acetylacrylate. Protoanemonin + H2O <=> cis-Acetylacrylate (R05510, EC 3.1.1.45). Catalysed by carboxymethylenebutenolidase: Ssed_0826.
2,3,4,5-Tetrahydrodipicolinate <=> N-Succinyl-2-L-amino-6-oxoheptanedioate. Succinyl-CoA + 2,3,4,5-Tetrahydrodipicolinate + H2O <=> CoA + N-Succinyl-2-L-amino-6-oxoheptanedioate (R04365, EC 2.3.1.117). Catalysed by 2,3,4,5-tetrahydropyridine-2,6-dicarboxylate N-succinyltransferase: Ssed_3164.
N-Succinyl-LL-2,6-diaminoheptanedioate <=> N-Succinyl-2-L-amino-6-oxoheptanedioate. N-Succinyl-LL-2,6-diaminoheptanedioate + 2-Oxoglutarate <=> N-Succinyl-2-L-amino-6-oxoheptanedioate + L-Glutamate (R04475, EC 2.6.1.17). Catalysed by acetylornithine/N-succinyldiaminopimelate aminotransferase: Ssed_0809.
cis-4-Carboxymethylenebut-2-en-4-olide <=> 2-Maleylacetate. cis-4-Carboxymethylenebut-2-en-4-olide + H2O <=> 2-Maleylacetate (R03893, EC 3.1.1.45). Catalysed by carboxymethylenebutenolidase: Ssed_0826.
1,2-Dichloroethane <=> 2-Chloroethanol. 1,2-Dichloroethane + H2O <=> 2-Chloroethanol + Hydrochloric acid (R05284, EC 3.8.1.5). Catalysed by haloalkane dehalogenase: Ssed_1777.
trans-1,3-Dichloropropene <=> trans-3-Chloro-2-propene-1-ol. trans-1,3-Dichloropropene + H2O <=> trans-3-Chloro-2-propene-1-ol + Hydrochloric acid (R05367, EC 3.8.1.5). Catalysed by haloalkane dehalogenase: Ssed_1777.
trans-3-Chloro-2-propene-1-ol <=> trans-3-Chloroallyl aldehyde. trans-3-Chloro-2-propene-1-ol + NAD+ <=> trans-3-Chloroallyl aldehyde + NADH + H+ (R05233, EC 1.1.1.1). Catalysed by S-(hydroxymethyl)glutathione dehydrogenase / alcohol dehydrogenase: Ssed_4227; acetaldehyde dehydrogenase / alcohol dehydrogenase: Ssed_2349; alcohol dehydrogenase: Ssed_1258, Ssed_4231.
cis-1,3-Dichloropropene <=> cis-3-Chloro-2-propene-1-ol. cis-1,3-Dichloropropene + H2O <=> cis-3-Chloro-2-propene-1-ol + Hydrochloric acid (R05368, EC 3.8.1.5). Catalysed by haloalkane dehalogenase: Ssed_1777.
cis-3-Chloro-2-propene-1-ol <=> cis-3-Chloroallyl aldehyde. cis-3-Chloro-2-propene-1-ol + NAD+ <=> cis-3-Chloroallyl aldehyde + NADH + H+ (R05234, EC 1.1.1.1). Catalysed by S-(hydroxymethyl)glutathione dehydrogenase / alcohol dehydrogenase: Ssed_4227; acetaldehyde dehydrogenase / alcohol dehydrogenase: Ssed_2349; alcohol dehydrogenase: Ssed_1258, Ssed_4231.
1,3,4,6-Tetrachloro-1,4-cyclohexadiene <=> 2,4,5-Trichloro-2,5-cyclohexadiene-1-ol. 1,3,4,6-Tetrachloro-1,4-cyclohexadiene + H2O <=> 2,4,5-Trichloro-2,5-cyclohexadiene-1-ol + Hydrochloric acid (R05369, EC 3.8.1.5). Catalysed by haloalkane dehalogenase: Ssed_1777.
2,4,5-Trichloro-2,5-cyclohexadiene-1-ol <=> 2,5-Dichloro-2,5-cyclohexadiene-1,4-diol. 2,4,5-Trichloro-2,5-cyclohexadiene-1-ol + H2O <=> 2,5-Dichloro-2,5-cyclohexadiene-1,4-diol + Hydrochloric acid (R05370, EC 3.8.1.5). Catalysed by haloalkane dehalogenase: Ssed_1777.
Benzoylacetyl-CoA <=> Benzoyl-CoA. Benzoylacetyl-CoA + CoA <=> Benzoyl-CoA + Acetyl-CoA (R05506, EC 2.3.1.16). Catalysed by acetyl-CoA acyltransferase: Ssed_0022, Ssed_1628.
Tetrachloroethene <=> Trichloroethene. Tetrachloroethene + 2 H+ <=> Trichloroethene + Hydrochloric acid (R05499, EC 1.21.99.5). Catalysed by tetrachloroethene reductive dehalogenase: Ssed_1729, Ssed_2100, Ssed_3769.
Trichloroethene <=> trans-1,2-Dichloroethene. Trichloroethene + 2 H+ <=> trans-1,2-Dichloroethene + Hydrochloric acid (R05500, EC 1.21.99.5). Catalysed by tetrachloroethene reductive dehalogenase: Ssed_1729, Ssed_2100, Ssed_3769.
Trichloroethene <=> cis-1,2-Dichloroethene. Trichloroethene + 2 H+ <=> cis-1,2-Dichloroethene + Hydrochloric acid (R05501, EC 1.21.99.5). Catalysed by tetrachloroethene reductive dehalogenase: Ssed_1729, Ssed_2100, Ssed_3769.
Lactoyl-CoA <=> (S)-Lactate. Lactoyl-CoA + Acetate <=> (S)-Lactate + Acetyl-CoA (R05508, EC 2.8.3.1). Catalysed by propionate CoA-transferase: Ssed_3536.
cis-2-Chloro-4-carboxymethylenebut-2-en-1,4-olide <=> 2-Chloromaleylacetate. cis-2-Chloro-4-carboxymethylenebut-2-en-1,4-olide + H2O <=> 2-Chloromaleylacetate (R05511, EC 3.1.1.45). Catalysed by carboxymethylenebutenolidase: Ssed_0826.
trans-4-Carboxymethylenebut-2-en-4-olide <=> 2-Maleylacetate. trans-4-Carboxymethylenebut-2-en-4-olide + H2O <=> 2-Maleylacetate (R06838, EC 3.1.1.45). Catalysed by carboxymethylenebutenolidase: Ssed_0826.
2,5-Dichloro-carboxymethylenebut-2-en-4-olide <=> 2,5-Dichloro-4-oxohex-2-enedioate. 2,5-Dichloro-carboxymethylenebut-2-en-4-olide + H2O <=> 2,5-Dichloro-4-oxohex-2-enedioate (R06835, EC 3.1.1.45). Catalysed by carboxymethylenebutenolidase: Ssed_0826.
1-Hydroxymethylnaphthalene <=> 1-Naphthaldehyde. 1-Hydroxymethylnaphthalene + NAD+ <=> 1-Naphthaldehyde + NADH + H+ (R06917, EC 1.1.1.1). Catalysed by S-(hydroxymethyl)glutathione dehydrogenase / alcohol dehydrogenase: Ssed_4227; acetaldehyde dehydrogenase / alcohol dehydrogenase: Ssed_2349; alcohol dehydrogenase: Ssed_1258, Ssed_4231.
(2-Naphthyl)methanol <=> 2-Naphthaldehyde. (2-Naphthyl)methanol + NAD+ <=> 2-Naphthaldehyde + NADH + H+ (R06927, EC 1.1.1.1). Catalysed by S-(hydroxymethyl)glutathione dehydrogenase / alcohol dehydrogenase: Ssed_4227; acetaldehyde dehydrogenase / alcohol dehydrogenase: Ssed_2349; alcohol dehydrogenase: Ssed_1258, Ssed_4231.
Phenylacetonitrile <=> Phenylacetic acid. Phenylacetonitrile + 2 H2O <=> Phenylacetic acid + Ammonia (R07855, EC 3.5.5.1). Catalysed by nitrilase: Ssed_0525.
beta-1,2,3,4,5,6-Hexachlorocyclohexane <=> beta-2,3,4,5,6-Pentachlorocyclohexanol. beta-1,2,3,4,5,6-Hexachlorocyclohexane + H2O <=> beta-2,3,4,5,6-Pentachlorocyclohexanol + Hydrochloric acid (R07669, EC 3.8.1.5). Catalysed by haloalkane dehalogenase: Ssed_1777.
beta-2,3,4,5,6-Pentachlorocyclohexanol <=> beta-2,3,5,6-Tetrachloro-1,4-cyclohexanediol. beta-2,3,4,5,6-Pentachlorocyclohexanol + H2O <=> beta-2,3,5,6-Tetrachloro-1,4-cyclohexanediol + Hydrochloric acid (R07670, EC 3.8.1.5). Catalysed by haloalkane dehalogenase: Ssed_1777.
Benzonitrile <=> Benzoate. Benzonitrile + 2 H2O <=> Benzoate + Ammonia (R05591, EC 3.5.5.1). Catalysed by nitrilase: Ssed_0525.
Trinitrotoluene <=> 4-Hydroxylamino-2,6-dinitrotoluene. Trinitrotoluene + 2 NADPH + 2 H+ <=> 4-Hydroxylamino-2,6-dinitrotoluene + 2 NADP+ + H2O (R08014, EC 1.-.-.-). Catalysed by nitroreductase / dihydropteridine reductase: Ssed_3785; N-ethylmaleimide reductase: Ssed_2710, Ssed_3644, Ssed_4063.
Trinitrotoluene <=> 4-Hydroxylamino-2,6-dinitrotoluene. Trinitrotoluene + 2 NADH + 2 H+ <=> 4-Hydroxylamino-2,6-dinitrotoluene + 2 NAD+ + H2O (R08017, EC 1.-.-.-). Catalysed by nitroreductase / dihydropteridine reductase: Ssed_3785; N-ethylmaleimide reductase: Ssed_2710, Ssed_3644, Ssed_4063.
Trinitrotoluene <=> 2-Hydroxylamino-4,6-dinitrotoluene. Trinitrotoluene + 2 NADH + 2 H+ <=> 2-Hydroxylamino-4,6-dinitrotoluene + 2 NAD+ + H2O (R08042, EC 1.-.-.-). Catalysed by nitroreductase / dihydropteridine reductase: Ssed_3785; N-ethylmaleimide reductase: Ssed_2710, Ssed_3644, Ssed_4063.
5-Fluoromuconolactone <=> 2-Maleylacetate. 5-Fluoromuconolactone + H2O <=> 2-Maleylacetate + Hydrofluoric acid (R08120, EC 3.1.1.45). Catalysed by carboxymethylenebutenolidase: Ssed_0826.
4-Fluoromuconolactone <=> 2-Maleylacetate. 4-Fluoromuconolactone + H2O <=> 2-Maleylacetate + Hydrofluoric acid (R08121, EC 3.1.1.45). Catalysed by carboxymethylenebutenolidase: Ssed_0826.
2,3,5-Trichlorodienelactone <=> 2,3,5-Trichloromaleylacetate. 2,3,5-Trichlorodienelactone + H2O <=> 2,3,5-Trichloromaleylacetate (R09136, EC 3.1.1.45). Catalysed by carboxymethylenebutenolidase: Ssed_0826.
3-Chloro-2-methyldienelactone <=> 3-Chloro-2-methylmaleylacetate. 3-Chloro-2-methyldienelactone + H2O <=> 3-Chloro-2-methylmaleylacetate (R09220, EC 3.1.1.45). Catalysed by carboxymethylenebutenolidase: Ssed_0826.
2-Chloro-5-methyl-cis-dienelactone <=> 2-Chloro-5-methylmaleylacetate. 2-Chloro-5-methyl-cis-dienelactone + H2O <=> 2-Chloro-5-methylmaleylacetate (R09222, EC 3.1.1.45). Catalysed by carboxymethylenebutenolidase: Ssed_0826.
3,24-Dioxocholest-4-en-26-oyl-CoA <=> 3-Oxochol-4-en-24-oyl-CoA. 3,24-Dioxocholest-4-en-26-oyl-CoA + CoA <=> 3-Oxochol-4-en-24-oyl-CoA + Propanoyl-CoA (R13467, EC 2.3.1.16). Catalysed by acetyl-CoA acyltransferase: Ssed_0022, Ssed_1628.
3,22-Dioxochol-4-en-24-oyl-CoA <=> 3-Oxopregnene-20-carboxyl-CoA. 3,22-Dioxochol-4-en-24-oyl-CoA + CoA <=> 3-Oxopregnene-20-carboxyl-CoA + Acetyl-CoA (R13471, EC 2.3.1.16). Catalysed by acetyl-CoA acyltransferase: Ssed_0022, Ssed_1628.
3-[(3aS,4S,5R,7aS)-5-Hydroxy-7a-methyl-1-oxooctahydro-1H-inden-4-yl]-3-oxopropanoyl-CoA <=> (3aS,4S,5R,7aS)-5-Hydroxy-7a-methyl-1-oxooctahydro-1H-indene-4-carboxyl-CoA + Acetyl-CoA. 3-[(3aS,4S,5R,7aS)-5-Hydroxy-7a-methyl-1-oxooctahydro-1H-inden-4-yl]-3-oxopropanoyl-CoA + CoA <=> (3aS,4S,5R,7aS)-5-Hydroxy-7a-methyl-1-oxooctahydro-1H-indene-4-carboxyl-CoA + Acetyl-CoA (R13479, EC 2.3.1.16). Catalysed by acetyl-CoA acyltransferase: Ssed_0022, Ssed_1628.
9-Carboxy-6-methyl-3,7-dioxononanoyl-CoA <=> 7-Carboxy-4-methyl-5-oxoheptanoyl-CoA. 9-Carboxy-6-methyl-3,7-dioxononanoyl-CoA + CoA <=> 7-Carboxy-4-methyl-5-oxoheptanoyl-CoA + Acetyl-CoA (R13483, EC 2.3.1.16). Catalysed by acetyl-CoA acyltransferase: Ssed_0022, Ssed_1628.

[Other genes on the map]
Ssed_3359: trimethylamine-N-oxide reductase C-type cytochrome TorC [K03532]
Ssed_3361: cytoplasmic chaperone TorD family protein [K03533]
Ssed_2866: ferredoxin, 2Fe-2S [K04755]

This pathway is Microbial metabolism in diverse environments - Shewanella sediminis.
KEGG pathway sse01120

[Modules complete in this genome]
Pentose phosphate pathway (Pentose phosphate cycle) (M00004)
Pentose phosphate pathway, oxidative phase, glucose-6P => ribulose-5P (M00006)
Pentose phosphate pathway, non-oxidative phase, fructose-6P => ribose-5P (M00007)
Entner-Doudoroff pathway, glucose-6P => glyceraldehyde-3P + pyruvate (M00008)
Assimilatory sulfate reduction, sulfate => H2S (M00176)
Dissimilatory nitrate reduction, nitrate => ammonia (M00530)
Phosphate acetyltransferase-acetate kinase pathway, acetyl-CoA => acetate (M00579)
CAM (Crassulacean acid metabolism), dark (M00168)
Methylcitrate cycle (M00982)
